One subsystem of AGORA2 Bacillus cereus TIAC219, a genome-scale metabolic model of Bacillus cereus TIAC219, version 2.01: 12 reactions and 30 genes.

1. S-Alkyl-L-cysteine S-oxide alkyl-sulfenate-lyase
   S-Alkyl-L-cysteine S-oxide <-> 2-aminoacrylic acid + Alkyl sulfenate  (cytosol)
   Genes: IAY_RS07115 or WP_001201921.1 or IAY_RS32465 or WP_001175811.1 or WP_000122296.1

2. Adenosine phosphosulfate reductase (Menaquinol), EC 1.8.4.8
   Menaquinol 8 + Phosphoadenosine phosphosulfate -> 2 H+ + Menaquinone 8 + adenosine 3,5-bismonophosphate(4-) + Sulfite  (cytosol)
   Genes: 718222.3.2409_12.peg

3. Sulfite reductase (ferredoxin), EC 1.8.7.1
   3 Oxidized ferredoxin + 3 H2O + Hydrogen sulfide <-> 3 Reduced ferredoxin + 2 H+ + Sulfite  (cytosol)
   Genes: IAY_RS15840

4. sulfite reductase (NADPH2), EC 1.8.1.2
   5 H+ + 3 NADPH + Sulfite -> 3 H2O + Hydrogen sulfide + 3 NADP+  (cytosol)
   Genes: 718222.3.4604_15.peg

5. Thiosulfate thiol sulfurtransferase
   2 Reduced glutathione + thiosulfate(2-) <-> Oxidized glutathione + Hydrogen sulfide + Sulfite  (cytosol)
   Genes: IAY_RS07805 or WP_001020767.1 or WP_000439896.1 or IAY_RS07970 or WP_000973781.1

6. thiol-containing-reductant:hydroperoxide oxidoreductase
   2 Aryl thiol + Hydroperoxide <-> H2O + alcohol + Oxidized thiol-containing reductant (R-S-S-R)  (cytosol)
   Genes: WP_000633711.1 or WP_000924420.1

7. 2-mercaptoethanesulfonate,acetoacetate:NADP+ oxidoreductase
   Acetoacetate + Coenzyme M + NADP+ <-> CO2 + NADPH + 2-(2-Oxopropylthio)ethanesulfonate  (cytosol)
   Genes: WP_001288077.1

8. S-Methyl-3-phospho-1-thio-D-glycerate phosphohydrolase
   H2O + S-Methyl-3-phospho-1-thio-D-glycerate <-> H+ + S-Methyl-1-thio-D-glycerate + phosphate  (cytosol)
   Genes: WP_000278487.1 or IAY_RS00655 or IAY_RS20285 or WP_001024238.1

9. Sulfoacetaldehyde acetyltransferase, EC 2.3.3.15
   phosphate + Sulfoacetaldehyde -> Acetyl phosphate + H+ + Sulfite  (cytosol)
   Genes: IAY_RS20850

10. FMN-dependent monooxygenase taurine
   Reduced FMN + O2 + Taurine -> Aminoacetaldehyde + FMN + H2O + H+ + Sulfite  (cytosol)
   Genes: WP_000608544.1 or IAY_RS00265 or IAY_RS29115 or WP_000422263.1

11. AMP,sulfite:thioredoxin-disulfide oxidoreductase(adenosine-5-phosphosulfate-forming), EC 1.8.4.10
   H2O + Phosphoadenosine phosphosulfate + Reduced thioredoxin -> AMP + 2 H+ + phosphate + Sulfite + Oxidized thioredoxin  (cytosol)
   Genes: IAY_RS15855 and IAY_RS15855

12. Thioredoxin reductase (EC 1.8.1.9)
   H+ + NADPH + Oxidized thioredoxin <-> NADP+ + Reduced thioredoxin  (cytosol)
   Genes: IAY_RS26080 or IAY_RS30865 or IAY_RS15500 or IAY_RS32365

Subsystem: Sulfur metabolism